# Cardiolipin Biosynthesis CL(15:0/15:1(11Z)/20:1(11Z)/22:1(11Z)) (SMP0010748, PW011606)

Organism: Saccharomyces cerevisiae
Category: Metabolite Pathway / Metabolic

## Summary
The biosynthesis of cardiolipin (CL) begins in the endoplasmic reticulum. Glycerone phosphate interacts with an NADPH resulting in the release of NADP and glycerol 3-phosphate. Glycerol 3-phosphate reacts with glycerol-3-phosphate O-acyltransferase resulting in the release of 1-acyl-sn-glycerol 3-phosphate (lysophosphatidic acid or LysoPA). The resulting compound reacts with an acyl-CoA via lysophosphatidate acyltransferase, resulting in the release of a phosphatidic acid (PA or 1,2-diacyl-sn-glycerol 3-phosphate). Phosphatidic acid is transported to the mitochondrial outer membrane. Once in, it gets transported into the mitochondrial inner membrane. The phosphatidic acid reacts with cytidine triphosphate through a phosphatidate cytidyltransferase resulting in the release of a CDP-diacylglycerol (CDP-DG). The resulting compound reacts with a glycerol 3-phosphate through a CDP-diacylglycerol-glycerol-3-phosphate 3-phosphatidyltransferase resulting in the release of cytidine monophosphate and phosphatidylglycerophosphate (PGP). PGP reacts with phosphatidylglycerophosphatase GEP4 resulting in the release of phosphatidylglycerol (PG). PG reacts with a CDP-DG through a cardiolipin synthase resulting in the release of CL and cytidine monophosphate. Cardiolipin remodelling begins with the removal of an acyl chain to form 1-monolysocardiolipin (1-MLCL) via the lipase Cld1p. This is followed by the enzyme Taz1p transferring an acyl chain from a phospholipid (e.g. phosphatidylcholine) to reform cardiolipin.

## Steps
1. Hydrogen Ion + Glycerone phosphate + NADPH => NADP + Glycerol 3-phosphate
2. (2E)-Hexadecenoyl-CoA + Glycerol 3-phosphate => Coenzyme A + 1-palmitoylglycerol 3-phosphate; catalyst: Glycerol-3-phosphate O-acyltransferase (GPT2, SCT1)
3. Palmityl-CoA + 1-palmitoylglycerol 3-phosphate => Coenzyme A + PA(15:0/15:1(11Z)); catalyst: oleoyl-CoA: lysophosphatidate acyltransferase (LOA1, ALE1, TGL4, SLC1, TGL5)
4. Transport: PA(15:0/15:1(11Z)) [Mitochondrial Outer Membrane] => PA(15:0/15:1(11Z)) [Inner Membrane]; transporter: Ups1/Mdm35p heterodimer (UPS1, MDM35)
5. Transport: PA(15:0/15:1(11Z)) [Endoplasmic Reticulum] => PA(15:0/15:1(11Z)) [Mitochondrial Outer Membrane]; transporter: ERMES COMPLEX (MMM1, MDM12, MDM10, MDM34)
6. PA(15:0/15:1(11Z)) + Cytidine triphosphate + Hydrogen Ion => CDP-DG(15:0/15:1(11Z)) + Pyrophosphate; catalyst: Phosphatidate cytidylyltransferase (CDS1, TAM41); EC 2.7.7.41
7. CDP-DG(15:0/15:1(11Z)) + Glycerol 3-phosphate => Cytidine monophosphate + Hydrogen Ion + PGP(15:0/15:1(11Z)); catalyst: CDP-diacylglycerol--glycerol-3-phosphate 3-phosphatidyltransferase (PGS1); EC 2.7.8.5
8. Water + PGP(15:0/15:1(11Z)) => PG(15:0/15:1(11Z)) + Phosphate; catalyst: Phosphatidylglycerophosphatase GEP4, mitochondrial (GEP4); EC 3.1.3.27
9. PG(15:0/15:1(11Z)) + CDP-DG(16:0/16:0) => Cytidine monophosphate + CL(15:0/15:1(11Z)/20:1(11Z)/22:1(11Z)) + Hydrogen Ion; catalyst: Cardiolipin synthase (CMP-forming) (CRD1); EC 2.7.8.41
10. CL(15:0/15:1(11Z)/20:1(11Z)/22:1(11Z)) => CL(15:0/15:1(11Z)/20:1(11Z)/22:1(11Z)) (the change is not specified)
11. CL(15:0/15:1(11Z)/20:1(11Z)/22:1(11Z)) => 1-MLCL(0:0/16:0/16:0/16:0); catalyst: lipase Cldp1 (CENPK1137D_3078)
12. 1-MLCL(0:0/16:0/16:0/16:0) => 2-MLCL(16:0/16:0/16:0/0:0)
13. 2-MLCL(16:0/16:0/16:0/0:0) => 2-MLCL(16:0/16:0/16:0/0:0) (the change is not specified)
14. 2-MLCL(16:0/16:0/16:0/0:0) => CL(15:0/15:1(11Z)/20:1(11Z)/22:1(11Z)); catalyst: transacylase Taz1p (CENPK1137D_1833)

## Proteins
Glycerol-3-phosphate O-acyltransferase 2 (GPT2, P36148); Glycerol-3-phosphate O-acyltransferase 1 (SCT1, P32784); acyl-CoA:lyso-phospholipid acyltransferase (ALE1, Q08548); Probable 1-acyl-sn-glycerol-3-phosphate acyltransferase (SLC1, P33333); Lipase 4 (TGL4, P36165); Lysophosphatidic acid:oleoyl-CoA acyltransferase 1 (LOA1, Q06508); Lipase 5 (TGL5, Q12043); CDP-diacylglycerol--glycerol-3-phosphate 3-phosphatidyltransferase (PGS1, P25578); Phosphatidate cytidylyltransferase, mitochondrial (TAM41, P53230); Phosphatidylglycerophosphatase GEP4, mitochondrial (GEP4, P38812); Protein UPS1, mitochondrial (UPS1, Q05776); Mitochondrial distribution and morphology protein 34 (MDM34, P53083); Phosphatidate cytidylyltransferase (CDS1, P38221); Mitochondrial distribution and morphology protein 35 (MDM35, O60200); Maintenance of mitochondrial morphology protein 1 (MMM1, P41800); Mitochondrial distribution and morphology protein 10 (MDM10, P18409); Mitochondrial distribution and morphology protein 12 (MDM12, Q92328); Cardiolipin synthase (CMP-forming) (CRD1, Q07560); lipase Cldp1 (CENPK1137D_3078, N1P9W4); transacylase Taz1p (CENPK1137D_1833, N1NWI7)

## Metabolites
(2E)-Hexadecenoyl-CoA; 1-MLCL(0:0/16:0/16:0/16:0); 1-palmitoylglycerol 3-phosphate; 2-MLCL(16:0/16:0/16:0/0:0); CDP-DG(15:0/15:1(11Z)); CDP-DG(16:0/16:0); CL(15:0/15:1(11Z)/20:1(11Z)/22:1(11Z)); Coenzyme A; Cytidine monophosphate; Cytidine triphosphate; Glycerol 3-phosphate; Glycerone phosphate; Hydrogen Ion; NADP; NADPH; PA(15:0/15:1(11Z)); PG(15:0/15:1(11Z)); PGP(15:0/15:1(11Z)); Palmityl-CoA; Phosphate; Pyrophosphate; Water

## References
PMID 8196651, PMID 7961476, PMID 15210723, PMID 7476212, PMID 8789261, PMID 9169874, PMID 11544256, PMID 8196765, PMID 24374639, PMID 7608137, PMID 1332308, PMID 8972579, PMID 8203164